A KEGG organism pathway
Organism: Streptomyces yangpuensis (Prokaryotes > Bacteria > Actinomycetota > Streptomyces) (part 4 of 9)
Derived from the reference map by orthology, which does not show that the pathway is active here.

Reaction sequence 51 (genes listed for only part of it):
(10) Isocitrate <=> cis-Aconitate. Reaction R01900 (acnA), as in step 2 of reaction sequence 2.
(11) cis-Aconitate <=> Citrate. Reaction R01325 (acnA), as in step 2 of reaction sequence 2.
(12) Citrate <=> (3S)-Citryl-CoA. Reaction R01322. No gene is listed for this step.
(13) (3S)-Citryl-CoA <=> Oxaloacetate + Acetyl-CoA. Reaction R00354. No gene is listed for this step.

Reaction sequence 52:
(1) Uroporphyrinogen III <=> Precorrin 2. Reaction R03194 (cobA, NRK68_19140), as in step 6 of reaction sequence 16.
(2) Precorrin 2 <=> Precorrin 3A. S-Adenosyl-L-methionine + Precorrin 2 <=> S-Adenosyl-L-homocysteine + Precorrin 3A + H+ (R03948, EC 2.1.1.130). Catalysed by precorrin-2 C20-methyltransferase / precorrin-3B C17-methyltransferase: NRK68_27245.
(3) Precorrin 3A <=> Precorrin 3B. Precorrin 3A + Oxygen + NADH + H+ <=> Precorrin 3B + NAD+ + H2O (R05217, EC 1.14.13.83). Catalysed by precorrin-3B synthase: NRK68_27235.
(4) Precorrin 3B <=> Precorrin 4. S-Adenosyl-L-methionine + Precorrin 3B <=> S-Adenosyl-L-homocysteine + Precorrin 4 (R05180, EC 2.1.1.131). Catalysed by precorrin-2 C20-methyltransferase / precorrin-3B C17-methyltransferase: NRK68_27245.
(5) Precorrin 4 <=> Precorrin 5. S-Adenosyl-L-methionine + Precorrin 4 <=> S-Adenosyl-L-homocysteine + Precorrin 5 (R05181, EC 2.1.1.133). Catalysed by precorrin-4/cobalt-precorrin-4 C11-methyltransferase: cobM (NRK68_27255).
(6) Precorrin 5 <=> Precorrin 6X. Precorrin 6X + Acetate + S-Adenosyl-L-homocysteine <=> Precorrin 5 + S-Adenosyl-L-methionine + H2O (R05219, EC 2.1.1.152). Catalysed by precorrin-6A synthase: cobF (NRK68_29020).
(7) Precorrin 6X <=> Precorrin 6Y. Precorrin 6Y + NADP+ <=> Precorrin 6X + NADPH + H+ (R05150, EC 1.3.1.54). Catalysed by precorrin-6A/cobalt-precorrin-6A reductase: NRK68_27250.
(8) Precorrin 6Y <=> Precorrin 8X. 2 S-Adenosyl-L-methionine + Precorrin 6Y <=> 2 S-Adenosyl-L-homocysteine + Precorrin 8X + CO2 (R05149, EC 2.1.1.132). Catalysed by precorrin-6B C5,15-methyltransferase / cobalt-precorrin-6B C5,C15-methyltransferase: cbiE (NRK68_06910), cbiE (NRK68_27260).
(9) Precorrin 8X <=> Hydrogenobyrinate (R05177, EC 5.4.99.61). Catalysed by precorrin-8X/cobalt-precorrin-8 methylmutase: NRK68_27240.
(10) Hydrogenobyrinate <=> Hydrogenobyrinate a,c diamide. Hydrogenobyrinate + 2 L-Glutamine + 2 ATP + 2 H2O <=> Hydrogenobyrinate a,c diamide + 2 Orthophosphate + 2 L-Glutamate + 2 ADP (R05224, EC 6.3.5.9). Catalysed by cobyrinic acid a,c-diamide synthase: NRK68_08370.
(11) Hydrogenobyrinate a,c diamide <=> Cob(II)yrinate a,c diamide. Hydrogenobyrinate a,c diamide + Cobalt ion + ATP + H2O <=> Cob(II)yrinate a,c diamide + Orthophosphate + ADP + H+ (R05227, EC 6.6.1.2). Catalysed by cobaltochelatase CobN: cobN (NRK68_27230).

Reaction sequence 53 (genes listed for only part of it):
(1) GTP <=> Formamidopyrimidine nucleoside triphosphate. GTP + H2O <=> Formamidopyrimidine nucleoside triphosphate (R00428, EC 3.5.4.16). Catalysed by GTP cyclohydrolase IA: folE (NRK68_18710).
(2) Formamidopyrimidine nucleoside triphosphate <=> 2,5-Diaminopyrimidine nucleoside triphosphate. Formamidopyrimidine nucleoside triphosphate + H2O <=> 2,5-Diaminopyrimidine nucleoside triphosphate + Formate (R05046, EC 3.5.4.16). Catalysed by GTP cyclohydrolase IA: folE.
(3) 2,5-Diaminopyrimidine nucleoside triphosphate <=> 2,5-Diamino-6-(5'-triphosphoryl-3',4'-trihydroxy-2'-oxopentyl)-amino-4-oxopyrimidine (R05048, EC 3.5.4.16). Catalysed by GTP cyclohydrolase IA: folE.
(4) 2,5-Diamino-6-(5'-triphosphoryl-3',4'-trihydroxy-2'-oxopentyl)-amino-4-oxopyrimidine <=> 7,8-Dihydroneopterin 3'-triphosphate. 7,8-Dihydroneopterin 3'-triphosphate + H2O <=> 2,5-Diamino-6-(5'-triphosphoryl-3',4'-trihydroxy-2'-oxopentyl)-amino-4-oxopyrimidine (R04639, EC 3.5.4.16). Catalysed by GTP cyclohydrolase IA: folE.
(5) 7,8-Dihydroneopterin 3'-triphosphate <=> Dihydroneopterin phosphate. Reaction R04638. No gene is listed for this step.
(6) Dihydroneopterin phosphate <=> 7,8-Dihydroneopterin. Reaction R04621. No gene is listed for this step.
- Alternative to steps 5-6: 7,8-Dihydroneopterin 3'-triphosphate <=> 7,8-Dihydroneopterin. 7,8-Dihydroneopterin 3'-triphosphate + 3 H2O <=> 7,8-Dihydroneopterin + 3 Orthophosphate (R04620, EC 3.1.3.1). Catalysed by alkaline phosphatase D: NRK68_05495, NRK68_09370.
(7) 7,8-Dihydroneopterin <=> 6-(Hydroxymethyl)-7,8-dihydropterin. 7,8-Dihydroneopterin <=> Glycolaldehyde + 6-(Hydroxymethyl)-7,8-dihydropterin (R03504, EC 4.1.2.25). Catalysed by 7,8-dihydroneopterin aldolase/epimerase/oxygenase: folB (NRK68_18725).
(8) 6-(Hydroxymethyl)-7,8-dihydropterin <=> 6-Hydroxymethyl-7,8-dihydropterin diphosphate. ATP + 6-(Hydroxymethyl)-7,8-dihydropterin <=> AMP + 6-Hydroxymethyl-7,8-dihydropterin diphosphate (R03503, EC 2.7.6.3). Catalysed by 2-amino-4-hydroxy-6-hydroxymethyldihydropteridine diphosphokinase: folK (NRK68_18720).
(9) From the product of step 7: 6-(Hydroxymethyl)-7,8-dihydropterin <=> Dihydropteroate. 6-(Hydroxymethyl)-7,8-dihydropterin + 4-Aminobenzoate <=> Dihydropteroate + H2O (R03066, EC 2.5.1.15). Catalysed by dihydropteroate synthase: folP (NRK68_18735).
(10) From the product of step 8: 6-Hydroxymethyl-7,8-dihydropterin diphosphate <=> Dihydropteroate. 6-Hydroxymethyl-7,8-dihydropterin diphosphate + 4-Aminobenzoate <=> Diphosphate + Dihydropteroate (R03067, EC 2.5.1.15). Catalysed by dihydropteroate synthase: folP.
(11) Dihydropteroate <=> Dihydrofolate. ATP + Dihydropteroate + L-Glutamate <=> ADP + Orthophosphate + Dihydrofolate (R02237, EC 6.3.2.12, 6.3.2.17). Catalysed by dihydrofolate synthase / folylpolyglutamate synthase: NRK68_11770.
(12) Dihydrofolate <=> Tetrahydrofolate. Reaction R00936 or R00939. No gene is listed for this step.

Reaction sequence 54 (genes listed for only part of it):
(1) L-Glutamate <=> L-Glutamyl-tRNA(Glu). tRNA(Glu) + L-Glutamate + ATP <=> L-Glutamyl-tRNA(Glu) + Diphosphate + AMP (R05578, EC 6.1.1.17). Catalysed by glutamyl-tRNA synthetase: gltX (NRK68_24370).
(2) L-Glutamyl-tRNA(Glu) <=> (S)-4-Amino-5-oxopentanoate. Reaction R04109 (NRK68_19130), as in step 1 of reaction sequence 14.
(3) (S)-4-Amino-5-oxopentanoate <=> 5-Aminolevulinate. Reaction R02272 (hemL), as in step 2 of reaction sequence 14.
(4) 5-Aminolevulinate <=> Porphobilinogen. Reaction R00036 (hemB), as in step 3 of reaction sequence 14.
(5) Porphobilinogen <=> Hydroxymethylbilane. Reaction R00084 (hemC), as in step 4 of reaction sequence 14.
(6) Hydroxymethylbilane <=> Uroporphyrinogen III. Reaction R03165 (NRK68_13095, NRK68_19140), as in step 5 of reaction sequence 14.
(7) Uroporphyrinogen III <=> Coproporphyrinogen III. Reaction R03197 (hemE), as in step 6 of reaction sequence 14.
(8) Coproporphyrinogen III <=> Protoporphyrinogen IX. Reaction R03220 or R06895. No gene is listed for this step.
(9) Protoporphyrinogen IX <=> Protoporphyrin. Protoporphyrinogen IX + 3 Oxygen <=> Protoporphyrin + 3 Hydrogen peroxide (R03222, EC 1.3.3.4). Catalysed by protoporphyrinogen/coproporphyrinogen III oxidase: hemG. Alternatively: Protoporphyrinogen IX + 3 Quinone <=> Protoporphyrin + 3 Hydroquinone (R09489, EC 1.3.5.3). Catalysed by menaquinone-dependent protoporphyrinogen oxidase: NRK68_01805, NRK68_01895.
(10) Protoporphyrin <=> Heme. Protoporphyrin + Fe2+ <=> Heme + 2 H+ (R00310, EC 4.98.1.1). Catalysed by protoporphyrin/coproporphyrin ferrochelatase: NRK68_25900.

Reaction sequence 55 (genes listed for only part of it):
(1) L-Lysine <=> 5-Aminopentanamide. L-Lysine + Oxygen <=> 5-Aminopentanamide + CO2 + H2O (R00449, EC 1.13.12.2). Catalysed by lysine 2-monooxygenase: NRK68_06195.
(2) 5-Aminopentanamide <=> 5-Aminopentanoate. 5-Aminopentanamide + H2O <=> 5-Aminopentanoate + Ammonia (R02273, EC 3.5.1.30). Catalysed by 5-aminopentanamidase: NRK68_06200.
(3) 5-Aminopentanoate <=> 5-Oxopentanoate. 5-Aminopentanoate + 2-Oxoglutarate <=> 5-Oxopentanoate + L-Glutamate (R02274, EC 2.6.1.48). Catalysed by 4-aminobutyrate aminotransferase / (S)-3-amino-2-methylpropionate transaminase / 5-aminovalerate transaminase: gabT.
(4) 5-Oxopentanoate <=> Glutarate. 5-Oxopentanoate + NAD+ + H2O <=> Glutarate + NADH + H+ (R02401, EC 1.2.1.20). Catalysed by succinate-semialdehyde dehydrogenase / glutarate-semialdehyde dehydrogenase: NRK68_20570.
(5) Glutarate + 2-Oxoglutarate <=> (S)-2-Hydroxyglutarate + Succinate. Reaction R12216. No gene is listed for this step.
(6) (S)-2-Hydroxyglutarate <=> 2-Oxoglutarate. (S)-2-Hydroxyglutarate + Quinone <=> 2-Oxoglutarate + Hydroquinone (R12217, EC 1.1.5.13). Catalysed by (S)-2-hydroxyglutarate dehydrogenase: lhgO (NRK68_16050).
(7) From the product of step 4: Glutarate <=> Glutaryl-CoA. Reaction R13035. No gene is listed for this step.
(8) Glutaryl-CoA <=> Crotonoyl-CoA. Glutaryl-CoA + Electron-transferring flavoprotein <=> Crotonoyl-CoA + Reduced electron-transferring flavoprotein + CO2 (R02488, EC 1.3.8.6). Catalysed by glutaryl-CoA dehydrogenase: NRK68_07795.
(9) Crotonoyl-CoA <=> (S)-3-Hydroxybutanoyl-CoA. Reaction R03026 (NRK68_23905, NRK68_28555), as in step 26 of reaction sequence 1.
(10) (S)-3-Hydroxybutanoyl-CoA <=> Acetoacetyl-CoA. Reaction R01975 (NRK68_28555), as in step 27 of reaction sequence 1.
(11) Acetoacetyl-CoA <=> Acetyl-CoA. Reaction R00238 (NRK68_03405, NRK68_13620, NRK68_23625, NRK68_28550, NRK68_09045, NRK68_10550, NRK68_10690, NRK68_26690), as in step 28 of reaction sequence 1.

Reaction sequence 56 (genes listed for only part of it):
(1) L-Leucine <=> 4-Methyl-2-oxopentanoate. L-Leucine + 2-Oxoglutarate <=> 4-Methyl-2-oxopentanoate + L-Glutamate (R01090, EC 2.6.1.42). Catalysed by branched-chain amino acid aminotransferase: NRK68_06850, NRK68_24265.
(2) 4-Methyl-2-oxopentanoate + Enzyme N6-(lipoyl)lysine => [Dihydrolipoyllysine-residue (2-methylpropanoyl)transferase] S-(3-methylbutanoyl)dihydrolipoyllysine. 4-Methyl-2-oxopentanoate + Thiamin diphosphate <=> 3-Methyl-1-hydroxybutyl-ThPP + CO2 (R07601, EC 1.2.4.4). Catalysed by 2-oxoisovalerate dehydrogenase E1 component subunit alpha: pdhA (NRK68_17315), pdhA (NRK68_17390); 2-oxoisovalerate dehydrogenase E1 component subunit beta: NRK68_17320, NRK68_17395. Then: 3-Methyl-1-hydroxybutyl-ThPP + Enzyme N6-(lipoyl)lysine <=> [Dihydrolipoyllysine-residue (2-methylpropanoyl)transferase] S-(3-methylbutanoyl)dihydrolipoyllysine + Thiamin diphosphate (R07602, EC 1.2.4.4). Catalysed by 2-oxoisovalerate dehydrogenase E1 component subunit alpha: pdhA; 2-oxoisovalerate dehydrogenase E1 component subunit beta: NRK68_17320, NRK68_17395.
(3) [Dihydrolipoyllysine-residue (2-methylpropanoyl)transferase] S-(3-methylbutanoyl)dihydrolipoyllysine <=> 3-Methylbutanoyl-CoA + Enzyme N6-(dihydrolipoyl)lysine. 3-Methylbutanoyl-CoA + Enzyme N6-(dihydrolipoyl)lysine <=> CoA + [Dihydrolipoyllysine-residue (2-methylpropanoyl)transferase] S-(3-methylbutanoyl)dihydrolipoyllysine (R04097, EC 2.3.1.168). Catalysed by 2-oxoisovalerate dehydrogenase E2 component (dihydrolipoyl transacylase): NRK68_17325, NRK68_17400.
(4) Enzyme N6-(dihydrolipoyl)lysine <=> Enzyme N6-(lipoyl)lysine. Reaction R07618 (lpdA), as in step 6 of reaction sequence 2.
(5) From the product of step 3: 3-Methylbutanoyl-CoA <=> 3-Methylcrotonyl-CoA. 3-Methylbutanoyl-CoA + FAD <=> 3-Methylcrotonyl-CoA + FADH2 (R04095, EC 1.3.8.7). Catalysed by acyl-CoA dehydrogenase: NRK68_07530, NRK68_29520, NRK68_31415, NRK68_31420, NRK68_33170.
(6) 3-Methylcrotonyl-CoA <=> 3-Methylglutaconyl-CoA. ATP + 3-Methylcrotonyl-CoA + HCO3- <=> ADP + Orthophosphate + 3-Methylglutaconyl-CoA (R04138, EC 6.4.1.4). Catalysed by 3-methylcrotonyl-CoA carboxylase alpha subunit: NRK68_12330; 3-methylcrotonyl-CoA carboxylase beta subunit: NRK68_12325.
(7) 3-Methylglutaconyl-CoA <=> (S)-3-Hydroxy-3-methylglutaryl-CoA. Reaction R02085. No gene is listed for this step.
(8) (S)-3-Hydroxy-3-methylglutaryl-CoA <=> Acetoacetate. (S)-3-Hydroxy-3-methylglutaryl-CoA <=> Acetyl-CoA + Acetoacetate (R01360, EC 4.1.3.4). Catalysed by hydroxymethylglutaryl-CoA lyase: NRK68_12335.

Reaction sequence 57 (genes listed for only part of it):
(1) L-Aspartate <=> 4-Phospho-L-aspartate. Reaction R00480 (NRK68_18175, NRK68_18480), as in step 1 of reaction sequence 8.
(2) 4-Phospho-L-aspartate <=> L-Aspartate 4-semialdehyde. Reaction R02291 (NRK68_11935, NRK68_18180), as in step 2 of reaction sequence 8.
(3) L-Aspartate 4-semialdehyde <=> L-Homoserine. Reaction R01773 (NRK68_23415), as in step 3 of reaction sequence 19. Alternatively: Reaction R01775 (NRK68_23415), as in step 3 of reaction sequence 19.
(4) L-Homoserine <=> O-Succinyl-L-homoserine. Reaction R01777. No gene is listed for this step.
(5) O-Succinyl-L-homoserine <=> L-Cystathionine. O-Succinyl-L-homoserine + L-Cysteine <=> L-Cystathionine + Succinate (R03260, EC 2.5.1.48). Catalysed by cystathionine gamma-synthase: NRK68_21255.
(6) From the product of step 3: L-Homoserine <=> O-Phospho-L-homoserine. Reaction R01771 (thrB), as in step 4 of reaction sequence 19.
(7) O-Phospho-L-homoserine <=> L-Cystathionine. Reaction R13363. No gene is listed for this step.
(8) L-Cystathionine <=> L-Homocysteine. Reaction R01286. No gene is listed for this step.
(9) L-Homocysteine <=> L-Methionine. 5-Methyltetrahydrofolate + L-Homocysteine <=> Tetrahydrofolate + L-Methionine (R00946, EC 2.1.1.13). Catalysed by 5-methyltetrahydrofolate--homocysteine methyltransferase: metH (NRK68_07365).

Reaction sequence 58 (genes listed for only part of it):
(1) Phenylacetic acid <=> Phenylacetyl-CoA. ATP + Phenylacetic acid + CoA <=> AMP + Diphosphate + Phenylacetyl-CoA (R02539, EC 6.2.1.30). Catalysed by phenylacetate-CoA ligase: paaF (NRK68_03435).
(2) Phenylacetyl-CoA <=> 2-(1,2-Epoxy-1,2-dihydrophenyl)acetyl-CoA. Phenylacetyl-CoA + Oxygen + NADPH + H+ <=> 2-(1,2-Epoxy-1,2-dihydrophenyl)acetyl-CoA + H2O + NADP+ (R09838, EC 1.14.13.149). Catalysed by ring-1,2-phenylacetyl-CoA epoxidase subunit PaaA: paaA (NRK68_17265); ring-1,2-phenylacetyl-CoA epoxidase subunit PaaB: paaB (NRK68_17260); ring-1,2-phenylacetyl-CoA epoxidase subunit PaaC: paaC (NRK68_17255); ring-1,2-phenylacetyl-CoA epoxidase subunit PaaD: paaJ (NRK68_17250); ring-1,2-phenylacetyl-CoA epoxidase subunit PaaE: paaK (NRK68_17245).
(3) 2-(1,2-Epoxy-1,2-dihydrophenyl)acetyl-CoA <=> 2-Oxepin-2(3H)-ylideneacetyl-CoA (R09837, EC 5.3.3.18). Catalysed by 2-(1,2-epoxy-1,2-dihydrophenyl)acetyl-CoA isomerase: NRK68_14740, NRK68_22335.
(4) 2-Oxepin-2(3H)-ylideneacetyl-CoA <=> 3-Oxo-5,6-dehydrosuberyl-CoA semialdehyde. Reaction R09836. No gene is listed for this step.
(5) 3-Oxo-5,6-dehydrosuberyl-CoA semialdehyde <=> 3-Oxo-5,6-dehydrosuberyl-CoA. Reaction R09820. No gene is listed for this step.
(6) 3-Oxo-5,6-dehydrosuberyl-CoA <=> 5-Carboxy-2-pentenoyl-CoA. 3-Oxo-5,6-dehydrosuberyl-CoA + CoA <=> 5-Carboxy-2-pentenoyl-CoA + Acetyl-CoA (R09839, EC 2.3.1.223). Catalysed by 2-(1,2-epoxy-1,2-dihydrophenyl)acetyl-CoA isomerase: NRK68_14740, NRK68_22335.
(7) 5-Carboxy-2-pentenoyl-CoA <=> (3S)-3-Hydroxyadipyl-CoA. 5-Carboxy-2-pentenoyl-CoA + H2O <=> (3S)-3-Hydroxyadipyl-CoA (R06942, EC 4.2.1.17). Catalysed by enoyl-CoA hydratase: NRK68_23905; 3-hydroxyacyl-CoA dehydrogenase / enoyl-CoA hydratase / 3-hydroxybutyryl-CoA epimerase: NRK68_28555.
(8) (3S)-3-Hydroxyadipyl-CoA <=> 3-Oxoadipyl-CoA. (3S)-3-Hydroxyadipyl-CoA + NAD+ <=> 3-Oxoadipyl-CoA + NADH + H+ (R06941, EC 1.1.1.157, 1.1.1.35). Catalysed by 3-hydroxybutyryl-CoA dehydrogenase: NRK68_07060, NRK68_17300, NRK68_23555, NRK68_28095; 3-hydroxyacyl-CoA dehydrogenase / enoyl-CoA hydratase / 3-hydroxybutyryl-CoA epimerase: NRK68_28555.
(9) 3-Oxoadipyl-CoA <=> Succinyl-CoA. Succinyl-CoA + Acetyl-CoA <=> CoA + 3-Oxoadipyl-CoA (R00829, EC 2.3.1.16). Catalysed by acetyl-CoA acyltransferase: NRK68_09045, NRK68_10550, NRK68_10690, NRK68_26690.

Reaction sequence 59 (genes listed for only part of it):
(1) Phosphoenolpyruvate + D-Erythrose 4-phosphate <=> 2-Dehydro-3-deoxy-D-arabino-heptonate 7-phosphate. Phosphoenolpyruvate + D-Erythrose 4-phosphate + H2O <=> 2-Dehydro-3-deoxy-D-arabino-heptonate 7-phosphate + Orthophosphate (R01826, EC 2.5.1.54). Catalysed by 3-deoxy-7-phosphoheptulonate synthase: NRK68_09620.
(2) 2-Dehydro-3-deoxy-D-arabino-heptonate 7-phosphate <=> 3-Dehydroquinate. 2-Dehydro-3-deoxy-D-arabino-heptonate 7-phosphate <=> 3-Dehydroquinate + Orthophosphate (R03083, EC 4.2.3.4). Catalysed by 3-dehydroquinate synthase: aroB (NRK68_06580).
(3) 3-Dehydroquinate <=> 3-Dehydroshikimate. 3-Dehydroquinate <=> 3-Dehydroshikimate + H2O (R03084, EC 4.2.1.10). Catalysed by 3-dehydroquinate dehydratase II: aroQ (NRK68_06575).
(4) 3-Dehydroshikimate <=> Shikimate. Reaction R02413. No gene is listed for this step.
(5) Shikimate <=> Shikimate 3-phosphate. ATP + Shikimate <=> ADP + Shikimate 3-phosphate (R02412, EC 2.7.1.71). Catalysed by shikimate kinase: NRK68_06585.
(6) Shikimate 3-phosphate <=> 5-O-(1-Carboxyvinyl)-3-phosphoshikimate. Phosphoenolpyruvate + Shikimate 3-phosphate <=> Orthophosphate + 5-O-(1-Carboxyvinyl)-3-phosphoshikimate (R03460, EC 2.5.1.19). Catalysed by 3-phosphoshikimate 1-carboxyvinyltransferase: aroA (NRK68_22690).
(7) 5-O-(1-Carboxyvinyl)-3-phosphoshikimate <=> Chorismate. 5-O-(1-Carboxyvinyl)-3-phosphoshikimate <=> Chorismate + Orthophosphate (R01714, EC 4.2.3.5). Catalysed by chorismate synthase: aroC (NRK68_06590).

Reaction sequence 60:
(1) Chorismate <=> Anthranilate. Chorismate + Ammonia <=> Anthranilate + Pyruvate + H2O (R00985, EC 4.1.3.27). Catalysed by anthranilate synthase component I: NRK68_09255. Alternatively: Chorismate + L-Glutamine <=> Anthranilate + Pyruvate + L-Glutamate (R00986, EC 4.1.3.27). Catalysed by anthranilate synthase component I: NRK68_09255.
(2) Anthranilate <=> N-(5-Phospho-D-ribosyl)anthranilate. N-(5-Phospho-D-ribosyl)anthranilate + Diphosphate <=> Anthranilate + 5-Phospho-alpha-D-ribose 1-diphosphate (R01073, EC 2.4.2.18). Catalysed by anthranilate phosphoribosyltransferase: trpD (NRK68_09750).
(3) N-(5-Phospho-D-ribosyl)anthranilate <=> 1-(2-Carboxyphenylamino)-1-deoxy-D-ribulose 5-phosphate (R03509, EC 5.3.1.24). Catalysed by phosphoribosylanthranilate isomerase: NRK68_15300; phosphoribosyl isomerase A: priA.
(4) 1-(2-Carboxyphenylamino)-1-deoxy-D-ribulose 5-phosphate <=> Indoleglycerol phosphate. 1-(2-Carboxyphenylamino)-1-deoxy-D-ribulose 5-phosphate <=> Indoleglycerol phosphate + CO2 + H2O (R03508, EC 4.1.1.48). Catalysed by indole-3-glycerol phosphate synthase: trpC (NRK68_09235).
(5) Indoleglycerol phosphate <=> L-Tryptophan. L-Serine + Indoleglycerol phosphate <=> L-Tryptophan + D-Glyceraldehyde 3-phosphate + H2O (R02722, EC 4.2.1.20). Catalysed by tryptophan synthase alpha chain: trpA (NRK68_09220); tryptophan synthase beta chain: trpB (NRK68_09225).

Reaction sequence 61:
(1) L-Glutamine <=> Carbamoyl phosphate. Reaction R00575 (carB, carA), as in step 2 of reaction sequence 25.
(2) Carbamoyl phosphate <=> N-Carbamoyl-L-aspartate. Carbamoyl phosphate + L-Aspartate <=> Orthophosphate + N-Carbamoyl-L-aspartate (R01397, EC 2.1.3.2). Catalysed by aspartate carbamoyltransferase catalytic subunit: NRK68_06540.
(3) N-Carbamoyl-L-aspartate <=> (S)-Dihydroorotate. (S)-Dihydroorotate + H2O <=> N-Carbamoyl-L-aspartate (R01993, EC 3.5.2.3). Catalysed by dihydroorotase: NRK68_06535.
(4) (S)-Dihydroorotate <=> Orotate. (S)-Dihydroorotate + Quinone <=> Orotate + Hydroquinone (R01868, EC 1.3.5.2). Catalysed by dihydroorotate dehydrogenase: NRK68_06515.
(5) Orotate + 5-Phospho-alpha-D-ribose 1-diphosphate <=> Orotidine 5'-phosphate. Orotidine 5'-phosphate + Diphosphate <=> Orotate + 5-Phospho-alpha-D-ribose 1-diphosphate (R01870, EC 2.4.2.10). Catalysed by orotate phosphoribosyltransferase: pyrE (NRK68_18020).
(6) Orotidine 5'-phosphate <=> UMP. Orotidine 5'-phosphate <=> UMP + CO2 (R00965, EC 4.1.1.23). Catalysed by orotidine-5'-phosphate decarboxylase: pyrF (NRK68_06510).

Reaction sequence 62:
(1) 5-Amino-6-(1-D-ribitylamino)uracil <=> 5-Amino-5-(4-hydroxybenzyl)-6-(D-ribitylimino)-5,6-dihydrouracil. 5-Amino-6-(1-D-ribitylamino)uracil + L-Tyrosine + S-Adenosyl-L-methionine <=> 5-Amino-5-(4-hydroxybenzyl)-6-(D-ribitylimino)-5,6-dihydrouracil + Iminoglycine + L-Methionine + 5'-Deoxyadenosine (R12161, EC 2.5.1.147). Catalysed by FO synthase: NRK68_14460.
(2) 5-Amino-5-(4-hydroxybenzyl)-6-(D-ribitylimino)-5,6-dihydrouracil <=> 7,8-Didemethyl-8-hydroxy-5-deazariboflavin. 5-Amino-5-(4-hydroxybenzyl)-6-(D-ribitylimino)-5,6-dihydrouracil + S-Adenosyl-L-methionine <=> 7,8-Didemethyl-8-hydroxy-5-deazariboflavin + Ammonia + L-Methionine + 5'-Deoxyadenosine (R12162, EC 4.3.1.32). Catalysed by FO synthase: NRK68_14460.
(3) New starting compound: (2S)-2-Phospholactate <=> (2S)-Lactyl-2-diphospho-5'-guanosine. (2S)-2-Phospholactate + GTP <=> (2S)-Lactyl-2-diphospho-5'-guanosine + Diphosphate (R09397, EC 2.7.7.68). Catalysed by 2-phospho-L-lactate/phosphoenolpyruvate guanylyltransferase: cofC (NRK68_24430).
(4) (2S)-Lactyl-2-diphospho-5'-guanosine + 7,8-Didemethyl-8-hydroxy-5-deazariboflavin <=> Coenzyme F420-0. 7,8-Didemethyl-8-hydroxy-5-deazariboflavin + (2S)-Lactyl-2-diphospho-5'-guanosine <=> Coenzyme F420-0 + GMP (R09398, EC 2.7.8.28). Catalysed by LPPG:FO 2-phospho-L-lactate transferase: cofD (NRK68_13430).
(5) Coenzyme F420-0 <=> Coenzyme F420-1. Coenzyme F420-0 + GTP + L-Glutamate <=> Coenzyme F420-1 + GDP + Orthophosphate (R09399, EC 6.3.2.31). Catalysed by dehydro coenzyme F420 reductase / coenzyme F420-0:L-glutamate ligase / coenzyme F420-1:gamma-L-glutamate ligase: NRK68_13435.
(6) Coenzyme F420-1 <=> Coenzyme F420. Coenzyme F420-1 + GTP + L-Glutamate <=> Coenzyme F420 + GDP + Orthophosphate (R09400, EC 6.3.2.34). Catalysed by dehydro coenzyme F420 reductase / coenzyme F420-0:L-glutamate ligase / coenzyme F420-1:gamma-L-glutamate ligase: NRK68_13435.

Reaction sequence 63 (genes listed for only part of it):
(1) L-Tryptophan <=> L-Formylkynurenine. L-Tryptophan + Oxygen <=> L-Formylkynurenine (R00678, EC 1.13.11.11). Catalysed by tryptophan 2,3-dioxygenase: NRK68_18035.
(2) L-Formylkynurenine <=> L-Kynurenine. Reaction R01959. No gene is listed for this step.
(3) L-Kynurenine <=> 3-Hydroxy-L-kynurenine. Reaction R01960. No gene is listed for this step.
(4) 3-Hydroxy-L-kynurenine <=> 3-Hydroxyanthranilate. 3-Hydroxy-L-kynurenine + H2O <=> 3-Hydroxyanthranilate + L-Alanine (R02668, EC 3.7.1.3). Catalysed by kynureninase: kynU (NRK68_18040).
(5) 3-Hydroxyanthranilate <=> 2-Amino-3-carboxymuconate semialdehyde. Reaction R02665. No gene is listed for this step.
(6) 2-Amino-3-carboxymuconate semialdehyde <=> Quinolinate. Quinolinate + H2O <=> 2-Amino-3-carboxymuconate semialdehyde (R04293). Non-enzymatic.
(7) Quinolinate <=> Nicotinate D-ribonucleotide. Reaction R03348 (nadC), as in step 3 of reaction sequence 18.
(8) Nicotinate D-ribonucleotide <=> Deamino-NAD+. Reaction R03005 (nadD, NRK68_07885), as in step 4 of reaction sequence 18.
(9) Deamino-NAD+ <=> NAD+. Reaction R00189 (nadE), as in step 5 of reaction sequence 18. Alternatively: Reaction R00257 (NRK68_10310), as in step 5 of reaction sequence 18.

Reaction sequence 64 (genes listed for only part of it):
(1) Sulfur-carrier protein <=> Adenylyl-[sulfur-carrier protein]. Reaction R07459. No gene is listed for this step.
(2) Adenylyl-[sulfur-carrier protein] <=> Thiocarboxy-[sulfur-carrier protein]. Reaction R07461. No gene is listed for this step.
(3) New starting compound: Glycine <=> Iminoglycine. Glycine + Oxygen <=> Iminoglycine + Hydrogen peroxide (R07463, EC 1.4.3.19). Catalysed by glycine oxidase: thiO (NRK68_09580).
(4) 1-Deoxy-D-xylulose 5-phosphate + Iminoglycine + Thiocarboxy-[sulfur-carrier protein] <=> 2-[(2R,5Z)-2-Carboxy-4-methylthiazol-5(2H)-ylidene]ethyl phosphate. 1-Deoxy-D-xylulose 5-phosphate + Iminoglycine + Thiocarboxy-[sulfur-carrier protein] <=> 2-[(2R,5Z)-2-Carboxy-4-methylthiazol-5(2H)-ylidene]ethyl phosphate + Sulfur-carrier protein + 2 H2O (R10247, EC 2.8.1.10). Catalysed by thiazole synthase: NRK68_09590.
(5) 2-[(2R,5Z)-2-Carboxy-4-methylthiazol-5(2H)-ylidene]ethyl phosphate <=> 2-(2-Carboxy-4-methylthiazol-5-yl)ethyl phosphate. Reaction R09977. No gene is listed for this step.
(6) New starting compound: Aminoimidazole ribotide <=> 4-Amino-2-methyl-5-(phosphooxymethyl)pyrimidine. Aminoimidazole ribotide + S-Adenosyl-L-methionine <=> 4-Amino-2-methyl-5-(phosphooxymethyl)pyrimidine + 5'-Deoxyadenosine + L-Methionine + Formate + CO (R03472, EC 4.1.99.17). Catalysed by phosphomethylpyrimidine synthase: thiC (NRK68_16815).
(7) 4-Amino-2-methyl-5-(phosphooxymethyl)pyrimidine <=> 4-Amino-5-hydroxymethyl-2-methylpyrimidine diphosphate. ATP + 4-Amino-2-methyl-5-(phosphooxymethyl)pyrimidine <=> ADP + 4-Amino-5-hydroxymethyl-2-methylpyrimidine diphosphate (R04509, EC 2.7.4.7). Catalysed by hydroxymethylpyrimidine/phosphomethylpyrimidine kinase: thiD (NRK68_24465).
(8) 4-Amino-5-hydroxymethyl-2-methylpyrimidine diphosphate + 2-(2-Carboxy-4-methylthiazol-5-yl)ethyl phosphate <=> Thiamin monophosphate. 4-Amino-5-hydroxymethyl-2-methylpyrimidine diphosphate + 2-(2-Carboxy-4-methylthiazol-5-yl)ethyl phosphate <=> Thiamin monophosphate + Diphosphate + CO2 (R10712, EC 2.5.1.3). Catalysed by thiamine-phosphate pyrophosphorylase: thiE (NRK68_09565).
(9) Thiamin monophosphate <=> Thiamin diphosphate. ATP + Thiamin monophosphate <=> ADP + Thiamin diphosphate (R00617, EC 2.7.4.16). Catalysed by thiamine-monophosphate kinase: NRK68_24460.

Reaction sequence 65 (genes listed for only part of it):
(1) Uracil <=> 5,6-Dihydrouracil. Reaction R00978 or R00977. No gene is listed for this step.
(2) 5,6-Dihydrouracil <=> 3-Ureidopropionate. 5,6-Dihydrouracil + H2O <=> 3-Ureidopropionate (R02269, EC 3.5.2.2). Catalysed by dihydropyrimidinase: hydA (NRK68_27950).
(3) 3-Ureidopropionate <=> beta-Alanine. 3-Ureidopropionate + H2O <=> beta-Alanine + CO2 + Ammonia (R00905, EC 3.5.1.6). Catalysed by beta-ureidopropionase: NRK68_27940; beta-ureidopropionase / N-carbamoyl-L-amino-acid hydrolase: NRK68_13575, NRK68_35710.
(4) New starting compound: Thymine <=> (R)-5,6-Dihydrothymine. Reaction R01415 or R11026. No gene is listed for this step.
(5) (R)-5,6-Dihydrothymine <=> (R)-3-Ureidoisobutyrate. (R)-5,6-Dihydrothymine + H2O <=> (R)-3-Ureidoisobutyrate (R03055, EC 3.5.2.2). Catalysed by dihydropyrimidinase: hydA.
(6) (R)-3-Ureidoisobutyrate <=> (R)-3-Amino-2-methylpropanoate. (R)-3-Ureidoisobutyrate + H2O <=> (R)-3-Amino-2-methylpropanoate + CO2 + Ammonia (R04666, EC 3.5.1.6). Catalysed by beta-ureidopropionase: NRK68_27940; beta-ureidopropionase / N-carbamoyl-L-amino-acid hydrolase: NRK68_13575, NRK68_35710.

Reaction sequence 66 (genes listed for only part of it):
(1) L-Tyrosine <=> 3-(4-Hydroxyphenyl)pyruvate. L-Tyrosine + 2-Oxoglutarate <=> 3-(4-Hydroxyphenyl)pyruvate + L-Glutamate (R00734, EC 2.6.1.1, 2.6.1.9). Catalysed by aspartate aminotransferase: NRK68_20035; aspartate aminotransferase: NRK68_27995; histidinol-phosphate aminotransferase: cobC, NRK68_09300, hisC.
(2) 3-(4-Hydroxyphenyl)pyruvate <=> Homogentisate. 3-(4-Hydroxyphenyl)pyruvate + Oxygen <=> Homogentisate + CO2 (R02521, EC 1.13.11.27). Catalysed by 4-hydroxyphenylpyruvate dioxygenase: hppD (NRK68_12955).
(3) Homogentisate <=> 4-Maleylacetoacetate. Homogentisate + Oxygen <=> 4-Maleylacetoacetate (R02519, EC 1.13.11.5). Catalysed by homogentisate 1,2-dioxygenase: hmgA (NRK68_07640).
(4) 4-Maleylacetoacetate <=> 4-Fumarylacetoacetate. Reaction R03181. No gene is listed for this step.
(5) 4-Fumarylacetoacetate <=> Acetoacetate + Fumarate. Acetoacetate + Fumarate <=> 4-Fumarylacetoacetate + H2O (R01364, EC 3.7.1.2). Catalysed by fumarylacetoacetase: fahA (NRK68_19795).

Reaction sequence 67 (genes listed for only part of it):
(1) D-Glucose 1-phosphate <=> ADP-glucose. Reaction R00948. No gene is listed for this step.
(2) ADP-glucose <=> Amylose. Reaction R02421. No gene is listed for this step.
(3) Amylose <=> Starch (R02110, EC 2.4.1.18). Catalysed by 1,4-alpha-glucan branching enzyme: glgB (NRK68_23765).
(4) Starch <=> Maltodextrin. Starch + n H2O <=> (n+1) Maltodextrin (R11261, EC 3.2.1.68). Catalysed by isoamylase: glgX (NRK68_06345), glgX (NRK68_23875), glgX (NRK68_26950).

Name of this pathway: Metabolic pathways - Streptomyces yangpuensis
KEGG pathway syan01100
